AGORA2 Streptococcus pneumoniae 2061617: Tyrosine metabolism
Organism: Streptococcus pneumoniae 2061617
3 reactions and 4 genes.

reaction | equation | compartment | EC | gene rule | PMID
prephenate dehydrogenase | Nicotinamide adenine dinucleotide + Prephenate => 3-(4-hydroxyphenyl)pyruvate + Carbon dioxide + Nicotinamide adenine dinucleotide - reduced | cytosol | 1.3.1.12 | 914130.3.1307_15.peg | -
Tyrosine Transaminase | 2-Oxoglutarate + L-tyrosine <=> 3-(4-hydroxyphenyl)pyruvate + L-glutamate | cytosol | 2.6.1.1, 2.6.1.5, 2.6.1.57, 2.6.1.9 | 914130.3.1458_21.peg or 914130.3.84_18.peg | -
PrephenateNADP+ oxidoreductase(decarboxylating) | Nicotinamide adenine dinucleotide phosphate + Prephenate => 3-(4-hydroxyphenyl)pyruvate + Carbon dioxide + Nicotinamide adenine dinucleotide phosphate - reduced | cytosol | 1.3.1.13 | AMCSP02_RS09480 | -